A KEGG organism pathway
Organism: Bacillus thuringiensis Bt407 (Prokaryotes > Bacteria > Bacilli > Bacillus)
Genes are placed on KEGG's reference pathway by orthology. The organism may not use every step.

[Reaction sequence 1]
Step 1: beta-D-Glucose 6-phosphate => D-Glucono-1,5-lactone 6-phosphate. beta-D-Glucose 6-phosphate + NADP+ <=> D-Glucono-1,5-lactone 6-phosphate + NADPH + H+ (R02736, EC 1.1.1.363, 1.1.1.49). Catalysed by glucose-6-phosphate 1-dehydrogenase: zwf1 (BTB_c34370). Alternatively: beta-D-Glucose 6-phosphate + NAD+ <=> D-Glucono-1,5-lactone 6-phosphate + NADH + H+ (R10907, EC 1.1.1.363). Catalysed by glucose-6-phosphate 1-dehydrogenase: zwf1.
Step 2: D-Glucono-1,5-lactone 6-phosphate => 6-Phospho-D-gluconate. D-Glucono-1,5-lactone 6-phosphate + H2O <=> 6-Phospho-D-gluconate (R02035, EC 3.1.1.31). Catalysed by 6-phosphogluconolactonase: ykgB (BTB_c34310).
Step 3: 6-Phospho-D-gluconate => D-Ribulose 5-phosphate. 6-Phospho-D-gluconate + NADP+ <=> D-Ribulose 5-phosphate + CO2 + NADPH + H+ (R01528, EC 1.1.1.44). Catalysed by 6-phosphogluconate dehydrogenase: yqeC1 (BTB_c23050), yqeC2 (BTB_c34350). Alternatively: 6-Phospho-D-gluconate + NAD+ <=> D-Ribulose 5-phosphate + CO2 + NADH + H+ (R10221, EC 1.1.1.343). Catalysed by 6-phosphogluconate dehydrogenase: yqeC1, yqeC2.
Step 4: D-Ribulose 5-phosphate <=> D-Xylulose 5-phosphate (R01529, EC 5.1.3.1). Catalysed by ribulose-phosphate 3-epimerase: rpe (BTB_c39860).
Step 5: From the product of step 3: D-Ribulose 5-phosphate <=> D-Ribose 5-phosphate. D-Ribose 5-phosphate <=> D-Ribulose 5-phosphate (R01056, EC 5.3.1.6). Catalysed by ribose 5-phosphate isomerase A: rpiA (BTB_c29090); ribose 5-phosphate isomerase B: ywlF (BTB_c55190).
Step 6: D-Ribose 5-phosphate + D-Xylulose 5-phosphate <=> Sedoheptulose 7-phosphate + D-Glyceraldehyde 3-phosphate. Sedoheptulose 7-phosphate + D-Glyceraldehyde 3-phosphate <=> D-Ribose 5-phosphate + D-Xylulose 5-phosphate (R01641, EC 2.2.1.1). Catalysed by transketolase: tkt1 (BTB_c34360), tkt2 (BTB_c37610).
Step 7: Sedoheptulose 7-phosphate + D-Glyceraldehyde 3-phosphate <=> D-Erythrose 4-phosphate + D-Fructose 6-phosphate (R08575, EC 2.2.1.2). Catalysed by transaldolase: tal1 (BTB_c06860), tal2 (BTB_c34340).
Step 8: D-Erythrose 4-phosphate + D-Xylulose 5-phosphate <=> D-Fructose 6-phosphate + D-Glyceraldehyde 3-phosphate. D-Fructose 6-phosphate + D-Glyceraldehyde 3-phosphate <=> D-Erythrose 4-phosphate + D-Xylulose 5-phosphate (R01067, EC 2.2.1.1). Catalysed by transketolase: tkt1, tkt2.
Step 9: D-Fructose 6-phosphate <=> alpha-D-Glucose 6-phosphate. alpha-D-Glucose 6-phosphate <=> D-Fructose 6-phosphate (R13199, EC 5.3.1.9). Catalysed by glucose-6-phosphate isomerase: pgi (BTB_c50620).
Step 10: alpha-D-Glucose 6-phosphate <=> beta-D-Glucose 6-phosphate (R02739, EC 5.3.1.9). Catalysed by glucose-6-phosphate isomerase: pgi.

[Reaction sequence 2 (genes listed for only part of it)]
Step 1: D-Ribulose 5-phosphate + Formaldehyde <=> D-arabino-Hex-3-ulose 6-phosphate. Reaction R05338. No gene is listed for this step.
Step 2: D-arabino-Hex-3-ulose 6-phosphate <=> D-Fructose 6-phosphate. Reaction R05339. No gene is listed for this step.
Step 3: D-Fructose 6-phosphate => D-Fructose 1,6-bisphosphate. ATP + D-Fructose 6-phosphate <=> ADP + D-Fructose 1,6-bisphosphate (R00756, EC 2.7.1.11). Catalysed by 6-phosphofructokinase 1: pfkA (BTB_c47510).
Step 4: D-Fructose 1,6-bisphosphate <=> D-Glyceraldehyde 3-phosphate. D-Fructose 1,6-bisphosphate <=> Glycerone phosphate + D-Glyceraldehyde 3-phosphate (R01068, EC 4.1.2.13). Catalysed by fructose-bisphosphate aldolase, class II: fba (BTB_c55370).

[Further reactions]
- D-Ribose 5-phosphate <=> 5-Phospho-alpha-D-ribose 1-diphosphate. ATP + D-Ribose 5-phosphate <=> AMP + 5-Phospho-alpha-D-ribose 1-diphosphate (R01049, EC 2.7.6.1). Catalysed by ribose-phosphate pyrophosphokinase: prs (BTB_c00560).
- 2-Dehydro-3-deoxy-D-gluconate => 2-Dehydro-3-deoxy-6-phospho-D-gluconate. ATP + 2-Dehydro-3-deoxy-D-gluconate <=> ADP + 2-Dehydro-3-deoxy-6-phospho-D-gluconate (R01541, EC 2.7.1.45). Catalysed by 2-dehydro-3-deoxygluconokinase: BTB_c50040.
- D-Glyceraldehyde 3-phosphate => 3-Phospho-D-glycerate. D-Glyceraldehyde 3-phosphate + NADP+ + H2O <=> 3-Phospho-D-glycerate + NADPH + H+ (R01058, EC 1.2.1.9). Catalysed by glyceraldehyde-3-phosphate dehydrogenase (NADP+): gapN (BTB_c09360).
- D-Fructose 1,6-bisphosphate => D-Fructose 6-phosphate. D-Fructose 1,6-bisphosphate + H2O <=> D-Fructose 6-phosphate + Orthophosphate (R00762, EC 3.1.3.11). Catalysed by fructose-1,6-bisphosphatase II: glpX1 (BTB_c51860), glpX2 (BTB_c55350).
- alpha-D-Glucose 6-phosphate <=> beta-D-Fructose 6-phosphate (R02740, EC 5.3.1.9). Catalysed by glucose-6-phosphate isomerase: pgi.
- D-Gluconic acid => 6-Phospho-D-gluconate. ATP + D-Gluconic acid <=> ADP + 6-Phospho-D-gluconate (R01737, EC 2.7.1.12). Catalysed by gluconokinase: gntK1 (BTB_c23030), gntK2 (BTB_c34320).
- D-Gluconic acid <=> 2-Keto-D-gluconic acid. D-Gluconic acid + NADP+ <=> 2-Keto-D-gluconic acid + NADPH + H+ (R01739, EC 1.1.1.215). Catalysed by glyoxylate/hydroxypyruvate/2-ketogluconate reductase: yvcT (BTB_c50670).
- D-Ribose <=> D-Ribose 5-phosphate. ATP + D-Ribose <=> ADP + D-Ribose 5-phosphate (R01051, EC 2.7.1.15). Catalysed by ribokinase: rbsK (BTB_c06810).
- alpha-D-Ribose 1-phosphate <=> D-Ribose 5-phosphate (R01057, EC 5.4.2.2, 5.4.2.7). Catalysed by phosphoglucomutase: pgcA (BTB_c50830); phosphopentomutase: deoB (BTB_c42240).
- beta-D-Glucose <=> D-Glucono-1,5-lactone. beta-D-Glucose + NAD+ <=> D-Glucono-1,5-lactone + NADH + H+ (R01520, EC 1.1.1.47). Catalysed by glucose 1-dehydrogenase: BTB_c48700.
- beta-D-Glucose <=> D-Glucono-1,5-lactone. beta-D-Glucose + NADP+ <=> D-Glucono-1,5-lactone + NADPH + H+ (R01521, EC 1.1.1.47). Catalysed by glucose 1-dehydrogenase: BTB_c48700.
- 2-Deoxy-D-ribose 1-phosphate <=> 2-Deoxy-D-ribose 5-phosphate (R02749, EC 5.4.2.7). Catalysed by phosphopentomutase: deoB.
- 2-Deoxy-D-ribose 5-phosphate <=> D-Glyceraldehyde 3-phosphate. 2-Deoxy-D-ribose 5-phosphate <=> D-Glyceraldehyde 3-phosphate + Acetaldehyde (R01066, EC 4.1.2.4). Catalysed by deoxyribose-phosphate aldolase: deoC (BTB_c18710).
- Deoxyribose <=> 2-Deoxy-D-ribose 5-phosphate. 2-Deoxy-D-ribose 5-phosphate + ADP <=> Deoxyribose + ATP (R02750, EC 2.7.1.15). Catalysed by ribokinase: rbsK.

Name of this pathway: Pentose phosphate pathway - Bacillus thuringiensis Bt407
KEGG pathway btg00030
Class: Metabolism > Carbohydrate metabolism

[Modules complete in this genome]
- Pentose phosphate pathway (Pentose phosphate cycle) (M00004)
- PRPP biosynthesis, ribose-5P => PRPP (M00005)
- Pentose phosphate pathway, oxidative phase, glucose-6P => ribulose-5P (M00006)
- Pentose phosphate pathway, non-oxidative phase, fructose-6P => ribose-5P (M00007)
